One subsystem of KBase model GCF_001460635.1, a genome-scale metabolic model of Helicobacter typhlonius: 5 reactions and 5 genes.
The model file names no subsystems; reactions are grouped by the subsystem or pathway that their identifiers have in BiGG, VMH, KEGG or MetaCyc, so a group may be only a fragment of its pathway.

1. propanoyl-CoA:oxaloacetate C-propanoyltransferase (thioester-hydrolysing, 1-carboxyethyl-forming), EC 2.3.3.5, 4.1.3.31
   H2O + Oxaloacetate + Propionyl-CoA => CoA + H+ + 2-Methylcitrate  (cytosol)
   Genes: prpC [BN2458_RS02800]
   KEGG R00931

2. 2-Hydroxybutane-1,2,3-tricarboxylate hydro-lyase, EC 4.2.1.79
   2-Methylcitrate <=> H2O + cis-2-Methylaconitate  (cytosol)
   Genes: prpD [BN2458_RS02805]
   KEGG R04424

3. (2S,3R)-3-hydroxybutane-1,2,3-tricarboxylate pyruvate-lyase (succinate-forming), EC 4.1.3.30
   Methylisocitrate <=> Pyruvate + Succinate  (cytosol)
   Genes: prpB [BN2458_RS02795]
   KEGG R00409

4. propanoyl-CoA:phosphate propanoyltransferase, EC 2.3.1.-, 2.3.1.222, 2.3.1.8
   Phosphate + Propionyl-CoA <=> CoA + Propionyl phosphate  (cytosol)
   Genes: pta [BN2458_RS08735]
   KEGG R00921

5. ATP:propanoate phosphotransferase, EC 2.7.2.1, 2.7.2.15
   ATP + Propionate <=> ADP + Propionyl phosphate  (cytosol)
   Genes: BN2458_RS08740
   KEGG R01353

Genes: prpC, prpB, pta, prpD, BN2458_RS08740

Subsystem: Propanoate metabolism